UTI89 (AuReMe/MeneVal): S-adenosyl-L-methionine salvage I
Organism: an organism or community that the file does not name
4 reactions and 5 genes.

- S-adenosyl-L-homocysteine + H2O => S-ribosyl-L-homocysteine + adenine in the cytosol. S-Adenosyl-L-homocysteine homocysteinylribohydrolase, encoded by UTI89_C0175.
- S-ribosyl-L-homocysteine => L-homocysteine + autoinducer 2 in the cytosol. S-ribosylhomocysteinase, encoded by UTI89_C3049.
- 5-methyltetrahydropteroyl tri-L-glutamate + L-homocysteine => tetrahydropteroyl tri-L-glutamate + L-methionine in the cytosol. 5-methyltetrahydropteroyltriglutamate-- homocysteine methyltransferase, encoded by (UTI89_C4577) or (UTI89_C4393).
- ATP + H2O + L-methionine => S-adenosyl-L-methionine + phosphate + diphosphate in the cytosol. S-adenosylmethionine synthetase, encoded by UTI89_C3331.